Nucleotide Metabolism in an organism or community that the file does not name
Subsystem of NT5074 (franciscozorrilla/melanie_screen_GEMs), a genome-scale metabolic model of an organism or community that the file does not name. It holds 4 reactions and 4 genes.
The model file names no subsystems; reactions are grouped by the subsystem or pathway that their identifiers have in BiGG, VMH, KEGG or MetaCyc, so a group may be only a fragment of its pathway.

1. Adenylate kinase (Inorganic triphosphate) (ADK2), EC 2.7.4.3
   AMP + Inorganic triphosphate ⇌ ADP + Diphosphate  (cytosol)
   Genes: NZ_CP050956_1_246

2. CMP deaminase (CMPDAi), EC 3.5.4.12
   CMP + H+ + H2O → Ammonium + UMP  (cytosol)
   Genes: NZ_CP050956_1_2728

3. CTP synthase  NH3 (CTPS1), EC 6.3.4.2
   ATP + Ammonium + UTP → ADP + CTP + 2 H+ + Phosphate  (cytosol)
   Genes: NZ_CP050956_1_4200

4. 5-Methylcytosine aminohydrolase (MCSNAH), EC 3.5.4.1
   H+ + H2O + 5-Methylcytosine ⇌ Ammonium + Thymine  (cytosol)
   Genes: NZ_CP050956_1_1035